Butanoate metabolism in Arabidopsis thaliana
Subsystem of Model Exported from COBRA Toolbox (emilpaulitz/PCM), a genome-scale metabolic model of Arabidopsis thaliana. It holds 4 reactions and 12 genes.

reaction | equation | compartment | EC | gene rule | PMID
succinate:quinone oxidoreductase | Quinone + Succinate → 2 H+, proton + Fumarate + Hydroquinone | chloroplast | 1.3.5.1 | - | -
4-aminobutanoate:2-oxoglutarate aminotransferase | alpha-Ketoglutarate, 2-Oxoglutarate + H+, proton + 4-Aminobutanoate ⇌ Glutamate + Succinate semialdehyde | chloroplast | 2.6.1.19 | Potri.016G018500 or Potri.006G020900 | -
L-glutamate 1-carboxy-lyase (4-aminobutanoate-forming) | Glutamate + H+, proton → CO2, carbon dioxide + 4-Aminobutanoate | chloroplast | 4.1.1.15 | Potri.T059300 or Potri.010G100500 or Potri.T059200 or Potri.008G141100 or Potri.004G075300 or Potri.004G075200 or Potri.012G039000 | -
succinate-semialdehyde:NAD+ oxidoreductase | H2O, water + NAD+ + Succinate semialdehyde → NADH + H+, proton + Succinate | chloroplast | 1.2.1.16, 1.2.1.24 | Potri.016G102000 or Potri.010G174000 or Potri.008G081900 | -